A KEGG organism pathway
Organism: Bordetella sp. J329 (Prokaryotes > Bacteria > Betaproteobacteria > Bordetella)
Projected from a reference pathway through KEGG orthologs, so not all of it need apply to this organism.

Reaction sequence 1:
1. Phosphoenolpyruvate + CO2 => Oxaloacetate. Orthophosphate + Oxaloacetate <=> H2O + Phosphoenolpyruvate + CO2 (R00345, EC 4.1.1.31). Catalysed by phosphoenolpyruvate carboxylase: CBF45_08130.
2. Oxaloacetate => (S)-Malate. (S)-Malate + NAD+ <=> Oxaloacetate + NADH + H+ (R00342, EC 1.1.1.37). Catalysed by malate dehydrogenase: CBF45_10325.

Reaction sequence 2 (genes listed for only part of it):
1. CO2 + D-Ribulose 1,5-bisphosphate => 3-Phospho-D-glycerate. Reaction R00024. No gene is listed for this step.
2. 3-Phospho-D-glycerate => 3-Phospho-D-glyceroyl phosphate. ATP + 3-Phospho-D-glycerate <=> ADP + 3-Phospho-D-glyceroyl phosphate (R01512, EC 2.7.2.3). Catalysed by phosphoglycerate kinase: CBF45_02295.
3. 3-Phospho-D-glyceroyl phosphate => D-Glyceraldehyde 3-phosphate. D-Glyceraldehyde 3-phosphate + Orthophosphate + NAD+ <=> 3-Phospho-D-glyceroyl phosphate + NADH + H+ (R01061, EC 1.2.1.12). Catalysed by glyceraldehyde 3-phosphate dehydrogenase (phosphorylating): CBF45_02290.
4. D-Glyceraldehyde 3-phosphate <=> Glycerone phosphate (R01015, EC 5.3.1.1). Catalysed by triosephosphate isomerase (TIM): CBF45_07855.
5. D-Glyceraldehyde 3-phosphate + Glycerone phosphate => D-Fructose 1,6-bisphosphate. D-Fructose 1,6-bisphosphate <=> Glycerone phosphate + D-Glyceraldehyde 3-phosphate (R01068, EC 4.1.2.13). Catalysed by fructose-bisphosphate aldolase, class I: CBF45_11985.
6. D-Fructose 1,6-bisphosphate => D-Fructose 6-phosphate. D-Fructose 1,6-bisphosphate + H2O <=> D-Fructose 6-phosphate + Orthophosphate (R00762, EC 3.1.3.11). Catalysed by fructose-1,6-bisphosphatase I: CBF45_04650.
7. D-Fructose 6-phosphate + D-Glyceraldehyde 3-phosphate <=> D-Erythrose 4-phosphate + D-Xylulose 5-phosphate (R01067, EC 2.2.1.1). Catalysed by transketolase: CBF45_02285.
8. D-Erythrose 4-phosphate + Glycerone phosphate => Sedoheptulose 1,7-bisphosphate. Sedoheptulose 1,7-bisphosphate <=> Glycerone phosphate + D-Erythrose 4-phosphate (R01829, EC 4.1.2.13). Catalysed by fructose-bisphosphate aldolase, class I: CBF45_11985.
9. From the product of step 7: D-Erythrose 4-phosphate + D-Fructose 6-phosphate => Sedoheptulose 7-phosphate + D-Glyceraldehyde 3-phosphate. Sedoheptulose 7-phosphate + D-Glyceraldehyde 3-phosphate <=> D-Erythrose 4-phosphate + D-Fructose 6-phosphate (R08575, EC 2.2.1.2). Catalysed by transaldolase: CBF45_11470.
10. From the product of step 8: Sedoheptulose 1,7-bisphosphate => Sedoheptulose 7-phosphate. Reaction R01845. No gene is listed for this step.
11. Sedoheptulose 7-phosphate + D-Glyceraldehyde 3-phosphate <=> D-Ribose 5-phosphate + D-Xylulose 5-phosphate (R01641, EC 2.2.1.1). Catalysed by transketolase: CBF45_02285.
12. D-Ribose 5-phosphate => D-Ribulose 5-phosphate. Reaction R01056. No gene is listed for this step.
13. From the product of step 11: D-Xylulose 5-phosphate => D-Ribulose 5-phosphate. D-Ribulose 5-phosphate <=> D-Xylulose 5-phosphate (R01529, EC 5.1.3.1). Catalysed by ribulose-phosphate 3-epimerase: CBF45_15490.
14. D-Ribulose 5-phosphate => D-Ribulose 1,5-bisphosphate. Reaction R01523. No gene is listed for this step.

Further reactions:
  (S)-Malate <=> Pyruvate + CO2. (S)-Malate + NADP+ <=> Pyruvate + CO2 + NADPH + H+ (R00216, EC 1.1.1.40). Catalysed by malate dehydrogenase (oxaloacetate-decarboxylating)(NADP+): CBF45_05470, CBF45_11310, CBF45_14380.

Other genes on the map:
  CBF45_11030: ribose 5-phosphate isomerase

The pathway described above: Carbon fixation in photosynthetic organisms - Bordetella sp. J329
KEGG pathway boj00710
Class: Metabolism > Energy metabolism

Modules complete in this genome:
  CAM (Crassulacean acid metabolism), dark (M00168)
